HB (cumbof/muODE): L-isoleucine biosynthesis V
Organism: an organism or community that the file does not name
6 reactions and 1 gene.

1. Acetate:CoA ligase (AMP-forming), EC 6.2.1.1
   ATP + CoA + Acetate → PPi + H+ + AMP + Acetyl-CoA  (cytosol)

2. ATP:acetate adenylyltransferase, EC 6.2.1.1
   ATP + Acetate → PPi + Acetyl adenylate  (cytosol)

3. acetyl adenylate:CoA acetyltransferase, EC 6.2.1.1
   CoA + Acetyl adenylate → H+ + AMP + Acetyl-CoA  (cytosol)

4. L-Leucine:2-oxoglutarate aminotransferase, EC 2.6.1.42
   2-Oxoglutarate + L-Leucine ⇌ L-Glutamate + 4MOP  (cytosol)
   Genes: DS996839_1_76

5. L-Valine:2-oxoglutarate aminotransferase, EC 2.6.1.42
   2-Oxoglutarate + L-Valine ⇌ L-Glutamate + 3-Methyl-2-oxobutanoate  (cytosol)
   Genes: DS996839_1_76

6. L-Isoleucine:2-oxoglutarate aminotransferase, EC 2.6.1.42
   2-Oxoglutarate + L-Isoleucine ⇌ L-Glutamate + 3MOP  (cytosol)
   Genes: DS996839_1_76